Pathway: 2-Oxocarboxylic acid metabolism - Methylobacterium radiotolerans
KEGG pathway mrd01210
Organism: Methylobacterium radiotolerans (Prokaryotes > Bacteria > Alphaproteobacteria > Methylobacterium)
Projected from a reference pathway through KEGG orthologs, so not all of it need apply to this organism.
Class: Pathway map

## Valine/isoleucine biosynthesis, pyruvate => valine / 2-oxobutanoate => isoleucine (module M00019, complete in this genome)
1) Pyruvate => (S)-2-Acetolactate. (S)-2-Acetolactate + CO2 <=> 2 Pyruvate (R00226, EC 2.2.1.6). Catalysed by acetolactate synthase I/II/III large subunit: Mrad2831_0336, Mrad2831_0899, Mrad2831_2117, Mrad2831_2397, Mrad2831_5323; acetolactate synthase I/III small subunit: Mrad2831_5324.
2) (S)-2-Acetolactate <=> 3-Hydroxy-3-methyl-2-oxobutanoic acid (R05071, EC 1.1.1.86). Catalysed by ketol-acid reductoisomerase: Mrad2831_5327.
3) 3-Hydroxy-3-methyl-2-oxobutanoic acid => (R)-2,3-Dihydroxy-3-methylbutanoate. (R)-2,3-Dihydroxy-3-methylbutanoate + NADP+ <=> 3-Hydroxy-3-methyl-2-oxobutanoic acid + NADPH + H+ (R04440, EC 1.1.1.86). Catalysed by ketol-acid reductoisomerase: Mrad2831_5327.
  Alternative to steps 2-3: (S)-2-Acetolactate => (R)-2,3-Dihydroxy-3-methylbutanoate. (R)-2,3-Dihydroxy-3-methylbutanoate + NADP+ <=> (S)-2-Acetolactate + NADPH + H+ (R04439, EC 1.1.1.86). Catalysed by ketol-acid reductoisomerase: Mrad2831_5327.
4) (R)-2,3-Dihydroxy-3-methylbutanoate => 3-Methyl-2-oxobutanoic acid. (R)-2,3-Dihydroxy-3-methylbutanoate <=> 3-Methyl-2-oxobutanoic acid + H2O (R04441, EC 4.2.1.9). Catalysed by dihydroxy-acid dehydratase: Mrad2831_2848, Mrad2831_2924.
5) 3-Methyl-2-oxobutanoic acid <=> L-Valine. L-Valine + 2-Oxoglutarate <=> 3-Methyl-2-oxobutanoic acid + L-Glutamate (R01214, EC 2.6.1.42). Catalysed by branched-chain amino acid aminotransferase: Mrad2831_1636, Mrad2831_5588.
6) New starting compound: 2-Oxobutanoate => (S)-2-Aceto-2-hydroxybutanoate. Pyruvate + 2-Oxobutanoate <=> (S)-2-Aceto-2-hydroxybutanoate + CO2 (R08648, EC 2.2.1.6). Catalysed by acetolactate synthase I/II/III large subunit: Mrad2831_0336, Mrad2831_0899, Mrad2831_2117, Mrad2831_2397, Mrad2831_5323; acetolactate synthase I/III small subunit: Mrad2831_5324.
7) (S)-2-Aceto-2-hydroxybutanoate <=> (R)-3-Hydroxy-3-methyl-2-oxopentanoate (R05069, EC 1.1.1.86). Catalysed by ketol-acid reductoisomerase: Mrad2831_5327.
8) (R)-3-Hydroxy-3-methyl-2-oxopentanoate => (R)-2,3-Dihydroxy-3-methylpentanoate. (R)-2,3-Dihydroxy-3-methylpentanoate + NADP+ <=> (R)-3-Hydroxy-3-methyl-2-oxopentanoate + NADPH + H+ (R05068, EC 1.1.1.86). Catalysed by ketol-acid reductoisomerase: Mrad2831_5327.
9) (R)-2,3-Dihydroxy-3-methylpentanoate => (S)-3-Methyl-2-oxopentanoic acid. (R)-2,3-Dihydroxy-3-methylpentanoate <=> (S)-3-Methyl-2-oxopentanoic acid + H2O (R05070, EC 4.2.1.9). Catalysed by dihydroxy-acid dehydratase: Mrad2831_2848, Mrad2831_2924.
10) (S)-3-Methyl-2-oxopentanoic acid <=> L-Isoleucine. L-Isoleucine + 2-Oxoglutarate <=> (S)-3-Methyl-2-oxopentanoic acid + L-Glutamate (R02199, EC 2.6.1.42). Catalysed by branched-chain amino acid aminotransferase: Mrad2831_1636, Mrad2831_5588.

## Citrate cycle, first carbon oxidation, oxaloacetate => 2-oxoglutarate (module M00010, complete in this genome)
1) Oxaloacetate + Acetyl-CoA => Citrate. Citrate + CoA <=> Acetyl-CoA + H2O + Oxaloacetate (R00351, EC 2.3.3.1). Catalysed by citrate synthase: Mrad2831_2023, Mrad2831_4867.
2) Citrate => Isocitrate. Citrate <=> cis-Aconitate + H2O (R01325, EC 4.2.1.3). Catalysed by aconitate hydratase A / 2-methylisocitrate dehydratase: Mrad2831_3580. Then: Isocitrate <=> cis-Aconitate + H2O (R01900, EC 4.2.1.3). Catalysed by aconitate hydratase A / 2-methylisocitrate dehydratase: Mrad2831_3580. Alternatively: Citrate <=> Isocitrate (R01324, EC 4.2.1.3). Catalysed by aconitate hydratase A / 2-methylisocitrate dehydratase: Mrad2831_3580.
3) Isocitrate => 2-Oxoglutarate. Isocitrate + NADP+ <=> Oxalosuccinate + NADPH + H+ (R01899, EC 1.1.1.42). Catalysed by isocitrate dehydrogenase: Mrad2831_5765. Then: Oxalosuccinate <=> 2-Oxoglutarate + CO2 (R00268, EC 1.1.1.42). Catalysed by isocitrate dehydrogenase: Mrad2831_5765. Alternatively: Isocitrate + NADP+ <=> 2-Oxoglutarate + CO2 + NADPH + H+ (R00267, EC 1.1.1.42). Catalysed by isocitrate dehydrogenase: Mrad2831_5765.

## Ornithine biosynthesis, glutamate => ornithine (module M00028, complete in this genome)
1) L-Glutamate => N-Acetyl-L-glutamate. Acetyl-CoA + L-Glutamate <=> CoA + N-Acetyl-L-glutamate (R00259, EC 2.3.1.1). Catalysed by glutamate N-acetyltransferase / amino-acid N-acetyltransferase: Mrad2831_4942; N-acetylglutamate synthase: Mrad2831_0666.
2) N-Acetyl-L-glutamate => N-Acetyl-L-glutamate 5-phosphate. ATP + N-Acetyl-L-glutamate <=> ADP + N-Acetyl-L-glutamate 5-phosphate (R02649, EC 2.7.2.8). Catalysed by acetylglutamate kinase: Mrad2831_0954.
3) N-Acetyl-L-glutamate 5-phosphate => N-Acetyl-L-glutamate 5-semialdehyde. N-Acetyl-L-glutamate 5-semialdehyde + Orthophosphate + NADP+ <=> N-Acetyl-L-glutamate 5-phosphate + NADPH + H+ (R03443, EC 1.2.1.38). Catalysed by N-acetyl-gamma-glutamyl-phosphate reductase: Mrad2831_1180.
4) N-Acetyl-L-glutamate 5-semialdehyde => N-Acetylornithine. N-Acetylornithine + 2-Oxoglutarate <=> N-Acetyl-L-glutamate 5-semialdehyde + L-Glutamate (R02283, EC 2.6.1.11). Catalysed by acetylornithine/N-succinyldiaminopimelate aminotransferase: Mrad2831_2318.
5) N-Acetylornithine => L-Ornithine. N-Acetylornithine + H2O <=> Acetate + L-Ornithine (R00669, EC 3.5.1.16). Catalysed by acetylornithine deacetylase: Mrad2831_1080, Mrad2831_1548, Mrad2831_2313. Alternatively: N-Acetylornithine + L-Glutamate <=> L-Ornithine + N-Acetyl-L-glutamate (R02282, EC 2.3.1.35). Catalysed by glutamate N-acetyltransferase / amino-acid N-acetyltransferase: Mrad2831_4942.

## Leucine biosynthesis, 2-oxoisovalerate => 2-oxoisocaproate (module M00432, complete in this genome)
1) 3-Methyl-2-oxobutanoic acid + Acetyl-CoA => alpha-Isopropylmalate. alpha-Isopropylmalate + CoA <=> Acetyl-CoA + 3-Methyl-2-oxobutanoic acid + H2O (R01213, EC 2.3.3.13). Catalysed by 2-isopropylmalate synthase: Mrad2831_2666.
2) alpha-Isopropylmalate => (2R,3S)-3-Isopropylmalate. alpha-Isopropylmalate <=> 2-Isopropylmaleate + H2O (R03968, EC 4.2.1.33). Catalysed by 3-isopropylmalate/(R)-2-methylmalate dehydratase large subunit: Mrad2831_0764; 3-isopropylmalate/(R)-2-methylmalate dehydratase small subunit: Mrad2831_0963. Then: (2R,3S)-3-Isopropylmalate <=> 2-Isopropylmaleate + H2O (R04001, EC 4.2.1.33). Catalysed by 3-isopropylmalate/(R)-2-methylmalate dehydratase large subunit: Mrad2831_0764; 3-isopropylmalate/(R)-2-methylmalate dehydratase small subunit: Mrad2831_0963.
3) (2R,3S)-3-Isopropylmalate => 4-Methyl-2-oxopentanoate. (2R,3S)-3-Isopropylmalate + NAD+ <=> (2S)-2-Isopropyl-3-oxosuccinate + NADH + H+ (R04426, EC 1.1.1.85). Catalysed by 3-isopropylmalate dehydrogenase: Mrad2831_2669. Then: 4-Methyl-2-oxopentanoate + CO2 <=> (2S)-2-Isopropyl-3-oxosuccinate (R01652). Non-enzymatic.

## Isoleucine biosynthesis, pyruvate => 2-oxobutanoate (module M00535, partly present)
1) Pyruvate => (R)-2-Methylmalate. Reaction R07399. No gene is listed for this step.
2) (R)-2-Methylmalate => 2-Methylmaleate. (R)-2-Methylmalate <=> 2-Methylmaleate + H2O (R03896, EC 4.2.1.35). Catalysed by 3-isopropylmalate/(R)-2-methylmalate dehydratase large subunit: Mrad2831_0764; 3-isopropylmalate/(R)-2-methylmalate dehydratase small subunit: Mrad2831_0963.
3) 2-Methylmaleate => D-erythro-3-Methylmalate. 2-Methylmaleate + H2O <=> D-erythro-3-Methylmalate (R03898, EC 4.2.1.35). Catalysed by 3-isopropylmalate/(R)-2-methylmalate dehydratase large subunit: Mrad2831_0764; 3-isopropylmalate/(R)-2-methylmalate dehydratase small subunit: Mrad2831_0963.
4) D-erythro-3-Methylmalate => 2-Oxobutanoate. 2-Oxobutanoate + CO2 + NADH + H+ <=> D-erythro-3-Methylmalate + NAD+ (R00994, EC 1.1.1.85). Catalysed by 3-isopropylmalate dehydrogenase: Mrad2831_2669.

## Further reactions
  L-Aspartate => 4-Phospho-L-aspartate. ATP + L-Aspartate <=> ADP + 4-Phospho-L-aspartate (R00480, EC 2.7.2.4). Catalysed by aspartate kinase: Mrad2831_0135.
  4-Phospho-L-aspartate => L-Aspartate 4-semialdehyde. L-Aspartate 4-semialdehyde + Orthophosphate + NADP+ <=> 4-Phospho-L-aspartate + NADPH + H+ (R02291, EC 1.2.1.11). Catalysed by aspartate-semialdehyde dehydrogenase: Mrad2831_0122.
  Links 2-Oxoglutarate + L-Phenylalanine and L-Glutamate + Phenylpyruvate. L-Phenylalanine + 2-Oxoglutarate <=> Phenylpyruvate + L-Glutamate (R00694, EC 2.6.1.1). Catalysed by aspartate aminotransferase: Mrad2831_1791.
  Links 2-Oxoglutarate + L-Tyrosine and L-Glutamate + 3-(4-Hydroxyphenyl)pyruvate. L-Tyrosine + 2-Oxoglutarate <=> 3-(4-Hydroxyphenyl)pyruvate + L-Glutamate (R00734, EC 2.6.1.1). Catalysed by aspartate aminotransferase: Mrad2831_1791.
  2-Oxoglutarate => Succinyl-CoA. 2-Oxoglutarate + CoA + NAD+ <=> Succinyl-CoA + CO2 + NADH + H+ (R08549, EC 1.2.1.105). Catalysed by 2-oxoglutarate dehydrogenase E1 component: Mrad2831_0922; dihydrolipoyl dehydrogenase: Mrad2831_0926, Mrad2831_0994, Mrad2831_3724, Mrad2831_5611; 2-oxoglutarate dehydrogenase E2 component (dihydrolipoamide succinyltransferase): Mrad2831_0924.
  2-Oxoadipate => Glutaryl-CoA. 2-Oxoadipate + CoA + NAD+ <=> Glutaryl-CoA + CO2 + NADH + H+ (R01933, EC 1.2.1.-). Catalysed by dihydrolipoyl dehydrogenase: Mrad2831_0926, Mrad2831_0994, Mrad2831_3724, Mrad2831_5611; 2-oxoglutarate dehydrogenase E2 component (dihydrolipoamide succinyltransferase): Mrad2831_0924.
  Pyruvate => Acetyl-CoA. Pyruvate + CoA + NAD+ <=> Acetyl-CoA + CO2 + NADH + H+ (R00209, EC 1.2.1.104). Catalysed by pyruvate dehydrogenase E1 component subunit alpha: Mrad2831_0988; pyruvate dehydrogenase E1 component subunit beta: Mrad2831_0989; pyruvate dehydrogenase E1 component: Mrad2831_5613; dihydrolipoyl dehydrogenase: Mrad2831_0926, Mrad2831_0994, Mrad2831_3724, Mrad2831_5611; pyruvate dehydrogenase E2 component (dihydrolipoyllysine-residue acetyltransferase): Mrad2831_0992, Mrad2831_5612.
  3-Methyl-2-oxobutanoic acid => 2-Methylpropanoyl-CoA. 3-Methyl-2-oxobutanoic acid + CoA + NAD+ <=> 2-Methylpropanoyl-CoA + CO2 + NADH + H+ (R01210, EC 1.2.1.25). Catalysed by dihydrolipoyl dehydrogenase: Mrad2831_0926, Mrad2831_0994, Mrad2831_3724, Mrad2831_5611.
  2-Oxobutanoate <=> (S)-2-Aminobutanoate. (S)-2-Aminobutanoate + 2-Oxoglutarate <=> 2-Oxobutanoate + L-Glutamate (R10991, EC 2.6.1.42). Catalysed by branched-chain amino acid aminotransferase: Mrad2831_1636, Mrad2831_5588.
  (S)-3-Methyl-2-oxopentanoic acid => (S)-2-Methylbutanoyl-CoA. (S)-3-Methyl-2-oxopentanoic acid + CoA + NAD+ <=> (S)-2-Methylbutanoyl-CoA + CO2 + NADH + H+ (R03171, EC 1.2.1.25). Catalysed by dihydrolipoyl dehydrogenase: Mrad2831_0926, Mrad2831_0994, Mrad2831_3724, Mrad2831_5611.
  Oxaloacetate <=> L-Aspartate. L-Aspartate + 2-Oxoglutarate <=> Oxaloacetate + L-Glutamate (R00355, EC 2.6.1.1). Catalysed by aspartate aminotransferase: Mrad2831_1791.
  alpha-Isopropylmalate => (2R,3S)-3-Isopropylmalate. (2R,3S)-3-Isopropylmalate <=> alpha-Isopropylmalate (R10170, EC 4.2.1.33). Catalysed by 3-isopropylmalate/(R)-2-methylmalate dehydratase large subunit: Mrad2831_0764; 3-isopropylmalate/(R)-2-methylmalate dehydratase small subunit: Mrad2831_0963.
  (2R,3S)-3-Isopropylmalate => 4-Methyl-2-oxopentanoate. (2R,3S)-3-Isopropylmalate + NAD+ <=> 4-Methyl-2-oxopentanoate + CO2 + NADH + H+ (R10052, EC 1.1.1.85). Catalysed by 3-isopropylmalate dehydrogenase: Mrad2831_2669.
  4-Methyl-2-oxopentanoate <=> L-Leucine. L-Leucine + 2-Oxoglutarate <=> 4-Methyl-2-oxopentanoate + L-Glutamate (R01090, EC 2.6.1.42). Catalysed by branched-chain amino acid aminotransferase: Mrad2831_1636, Mrad2831_5588.
  4-Methyl-2-oxopentanoate => 3-Methylbutanoyl-CoA. 4-Methyl-2-oxopentanoate + CoA + NAD+ <=> 3-Methylbutanoyl-CoA + CO2 + NADH + H+ (R01651, EC 1.2.1.25). Catalysed by dihydrolipoyl dehydrogenase: Mrad2831_0926, Mrad2831_0994, Mrad2831_3724, Mrad2831_5611.
  L-Alanine <=> Pyruvate. L-Alanine + Glyoxylate <=> Pyruvate + Glycine (R00369, EC 2.6.1.44). Catalysed by alanine-glyoxylate transaminase / serine-glyoxylate transaminase / serine-pyruvate transaminase: Mrad2831_3670.
  2-(2'-Methylthio)ethylmalic acid <=> 3-(2'-Methylthio)ethylmalic acid (R08620, EC 4.2.1.170). Catalysed by 3-isopropylmalate/(R)-2-methylmalate dehydratase large subunit: Mrad2831_0764.
  Links 2-Oxo-5-methylthiopentanoic acid and Homomethionine. 2-Oxo-5-methylthiopentanoic acid + L-Amino acid <=> Homomethionine + 2-Oxo acid (R08622, EC 2.6.1.-). Catalysed by branched-chain amino acid aminotransferase: Mrad2831_1636, Mrad2831_5588.
  2-(3'-Methylthio)propylmalic acid <=> 3-(3'-Methylthio)propylmalic acid (R08624, EC 4.2.1.170). Catalysed by 3-isopropylmalate/(R)-2-methylmalate dehydratase large subunit: Mrad2831_0764.
  Links 2-Oxo-6-methylthiohexanoic acid and Dihomomethionine. 2-Oxo-6-methylthiohexanoic acid + L-Amino acid <=> Dihomomethionine + 2-Oxo acid (R08626, EC 2.6.1.-). Catalysed by branched-chain amino acid aminotransferase: Mrad2831_1636, Mrad2831_5588.
  2-(4'-Methylthio)butylmalic acid <=> 3-(4'-Methylthio)butylmalic acid (R08628, EC 4.2.1.170). Catalysed by 3-isopropylmalate/(R)-2-methylmalate dehydratase large subunit: Mrad2831_0764.
  2-(5'-Methylthio)pentylmalic acid <=> 3-(5'-Methylthio)pentylmalic acid (R08634, EC 4.2.1.170). Catalysed by 3-isopropylmalate/(R)-2-methylmalate dehydratase large subunit: Mrad2831_0764.
  2-(6'-Methylthio)hexylmalic acid <=> 3-(6'-Methylthio)hexylmalic acid (R08641, EC 4.2.1.170). Catalysed by 3-isopropylmalate/(R)-2-methylmalate dehydratase large subunit: Mrad2831_0764.
  2-(7'-Methylthio)heptylmalic acid <=> 3-(7'-Methylthio)heptylmalic acid (R08645, EC 4.2.1.170). Catalysed by 3-isopropylmalate/(R)-2-methylmalate dehydratase large subunit: Mrad2831_0764.

## Modules complete in this genome
  Valine/isoleucine biosynthesis, pyruvate => valine / 2-oxobutanoate => isoleucine (M00019)
  Ornithine biosynthesis, glutamate => ornithine (M00028)
  Citrate cycle, first carbon oxidation, oxaloacetate => 2-oxoglutarate (M00010)
  Citrate cycle, second carbon oxidation, 2-oxoglutarate => oxaloacetate (M00011)
  Leucine biosynthesis, 2-oxoisovalerate => 2-oxoisocaproate (M00432)
  Pyruvate oxidation, pyruvate => acetyl-CoA (M00307)
